KBase model GCF_000196255.1: Alanine, aspartate and glutamate metabolism
Organism: Photobacterium profundum SS9
16 reactions and 27 genes.
The model file names no subsystems; reactions are grouped by the subsystem or pathway that their identifiers have in BiGG, VMH, KEGG or MetaCyc, so a group may be only a fragment of its pathway.

1. L-Alanine:glyoxylate aminotransferase (rxn00272_c0), EC 2.6.1.44
   L-Alanine + Glyoxalate <-> Pyruvate + Glycine  (cytosol)
   Genes: PBPR_RS16720

2. L-Alanine:NAD+ oxidoreductase (deaminating) (rxn00278_c0), EC 1.4.1.1
   H2O + NAD + L-Alanine <-> NADH + NH3 + Pyruvate + H+  (cytosol)
   Genes: PBPR_RS11155 and PBPR_RS15435 and PBPR_RS25540 and PBPR_RS05875

3. (S)-1-pyrroline-5-carboxylate:NAD+ oxidoreductase (rxn00503_c0), EC 1.5.1.12
   2 H2O + NAD + 1-Pyrroline-5-carboxylate <-> NADH + L-Glutamate + H+  (cytosol)
   Genes: PBPR_RS28520

4. L-glutamine:D-fructose-6-phosphate isomerase (deaminating) (rxn00555_c0), EC 2.6.1.16
   L-Glutamine + D-fructose-6-phosphate <-> L-Glutamate + D-Glucosamine phosphate  (cytosol)
   Genes: PBPR_RS18250

5. L-Glutamate:NAD+ oxidoreductase (deaminating) (rxn00182_c0), EC 1.4.1.2, 1.4.1.3, 1.4.1.4
   H2O + NAD + L-Glutamate <-> NADH + NH3 + 2-Oxoglutarate + H+  (cytosol)
   Genes: PBPR_RS08970

6. L-Aspartate:2-oxoglutarate aminotransferase (rxn00260_c0), EC 2.6.1.1
   2-Oxoglutarate + L-Aspartate <-> L-Glutamate + Oxaloacetate  (cytosol)
   Genes: PBPR_RS21890 and PBPR_RS11890 and PBPR_RS11720 and PBPR_RS18500 and PBPR_RS01530

7. L-Glutamate:ammonia ligase (ADP-forming) (rxn00187_c0), EC 6.3.1.2
   ATP + NH3 + L-Glutamate -> ADP + Phosphate + L-Glutamine + H+  (cytosol)
   Genes: PBPR_RS17715

8. L-aspartate:L-glutamine amido-ligase (AMP-forming) (rxn00416_c0), EC 6.3.5.4
   H2O + ATP + L-Aspartate + L-Glutamine -> PPi + AMP + L-Glutamate + 2 H+ + L-Asparagine  (cytosol)
   Genes: PBPR_RS05215

9. L-glutamate 1-carboxy-lyase (4-aminobutanoate-forming) (rxn00194_c0), EC 4.1.1.15
   L-Glutamate + H+ -> CO2 + GABA  (cytosol)
   Genes: PBPR_RS07625

10. L-Glutamate:NADP+ oxidoreductase (transaminating) (rxn00085_c0), EC 1.4.1.13
   NADP + 2 L-Glutamate <-> NADPH + 2-Oxoglutarate + L-Glutamine + H+  (cytosol)
   Genes: PBPR_RS02750 and PBPR_RS02755 and PBPR_RS02765 and PBPR_RS02760

11. L-Glutamine amidohydrolase (rxn00189_c0), EC 3.5.1.2, 3.5.1.38, 6.3.5.4
   H2O + L-Glutamine -> NH3 + L-Glutamate  (cytosol)
   Genes: PBPR_RS16030

12. L-Asparagine amidohydrolase (rxn00342_c0), EC 3.5.1.1, 3.5.1.38
   H2O + L-Asparagine -> NH3 + L-Aspartate  (cytosol)
   Genes: PBPR_RS24335

13. L-Aspartic acid:oxygen oxidoreductase (deaminating) (rxn00262_c0), EC 1.4.3.16, 1.4.3.2
   H2O + O2 + L-Aspartate -> NH3 + H2O2 + Oxaloacetate  (cytosol)
   Genes: PBPR_RS15755

14. L-Citrulline:L-aspartate ligase (AMP-forming) (rxn01434_c0), EC 6.3.4.5
   ATP + L-Aspartate + Citrulline <-> PPi + AMP + 2 H+ + L-Argininosuccinate  (cytosol)
   Genes: PBPR_RS01370

15. 2-(Nomega-L-arginino)succinate arginine-lyase (fumarate-forming) (rxn00802_c0), EC 4.3.2.1
   L-Argininosuccinate <-> L-Arginine + Fumarate  (cytosol)
   Genes: PBPR_RS01375

16. L-Aspartate ammonia-lyase (rxn00347_c0), EC 3.5.1.38, 4.3.1.1
   L-Aspartate <-> NH3 + Fumarate  (cytosol)
   Genes: PBPR_RS18565 and PBPR_RS17210

Genes: PBPR_RS15755, PBPR_RS05215, PBPR_RS01375, PBPR_RS16720, PBPR_RS18250, PBPR_RS28520, PBPR_RS08970, PBPR_RS17715, PBPR_RS16030, PBPR_RS11155, PBPR_RS15435, PBPR_RS25540, PBPR_RS05875, PBPR_RS21890, PBPR_RS11890, PBPR_RS11720, PBPR_RS18500, PBPR_RS01530, PBPR_RS07625, PBPR_RS01370, PBPR_RS02750, PBPR_RS02755, PBPR_RS02765, PBPR_RS02760, PBPR_RS24335, PBPR_RS18565, PBPR_RS17210